# Metabolic pathways - Thermoleptolyngbya sichuanensis (part 1 of 7)
KEGG pathway theu01100
Organism: Thermoleptolyngbya sichuanensis (Prokaryotes > Bacteria > Cyanobacteriota > Thermoleptolyngbya)
Genes are placed on KEGG's reference pathway by orthology. The organism may not use every step.
Class: Pathway map

[Fatty acid biosynthesis, elongation (module M00083, complete in this genome)]
Step 1: Acetyl-[acyl-carrier protein] + Malonyl-[acyl-carrier protein] <=> Acetoacetyl-[acp]. Acetyl-[acyl-carrier protein] + Malonyl-[acyl-carrier protein] <=> Acetoacetyl-[acp] + CO2 + Acyl-carrier protein (R04355, EC 2.3.1.179). Catalysed by 3-oxoacyl-[acyl-carrier-protein] synthase II: fabF (HPC62_05805), HPC62_10640.
Step 2: Acetoacetyl-[acp] <=> (3R)-3-Hydroxybutanoyl-[acyl-carrier protein]. (3R)-3-Hydroxybutanoyl-[acyl-carrier protein] + NADP+ <=> Acetoacetyl-[acp] + NADPH + H+ (R04533, EC 1.1.1.100). Catalysed by 3-oxoacyl-[acyl-carrier protein] reductase: fabG (HPC62_17275).
Step 3: (3R)-3-Hydroxybutanoyl-[acyl-carrier protein] <=> But-2-enoyl-[acyl-carrier protein]. (3R)-3-Hydroxybutanoyl-[acyl-carrier protein] <=> But-2-enoyl-[acyl-carrier protein] + H2O (R04428, EC 4.2.1.59). Catalysed by 3-hydroxyacyl-[acyl-carrier-protein] dehydratase: fabZ (HPC62_12460).
Step 4: But-2-enoyl-[acyl-carrier protein] <=> Butyryl-[acp]. Butyryl-[acp] + NAD+ <=> But-2-enoyl-[acyl-carrier protein] + NADH + H+ (R04429, EC 1.3.1.9). Catalysed by enoyl-[acyl-carrier protein] reductase I: fabI (HPC62_00260). Alternatively: Butyryl-[acp] + NADP+ <=> But-2-enoyl-[acyl-carrier protein] + NADPH + H+ (R04430, EC 1.3.1.10). Catalysed by enoyl-[acyl-carrier protein] reductase I: fabI.
Step 5: Butyryl-[acp] + Malonyl-[acyl-carrier protein] <=> 3-Oxohexanoyl-[acp]. Butyryl-[acp] + Malonyl-[acyl-carrier protein] <=> 3-Oxohexanoyl-[acp] + CO2 + Acyl-carrier protein (R04952, EC 2.3.1.179). Catalysed by 3-oxoacyl-[acyl-carrier-protein] synthase II: fabF, HPC62_10640.
Step 6: 3-Oxohexanoyl-[acp] <=> (3R)-3-Hydroxyhexanoyl-[acyl-carrier protein]. (3R)-3-Hydroxyhexanoyl-[acyl-carrier protein] + NADP+ <=> 3-Oxohexanoyl-[acp] + NADPH + H+ (R04953, EC 1.1.1.100). Catalysed by 3-oxoacyl-[acyl-carrier protein] reductase: fabG.
Step 7: (3R)-3-Hydroxyhexanoyl-[acyl-carrier protein] <=> trans-Hex-2-enoyl-[acp]. (3R)-3-Hydroxyhexanoyl-[acyl-carrier protein] <=> trans-Hex-2-enoyl-[acp] + H2O (R04954, EC 4.2.1.59). Catalysed by 3-hydroxyacyl-[acyl-carrier-protein] dehydratase: fabZ.
Step 8: trans-Hex-2-enoyl-[acp] <=> Hexanoyl-[acp]. Hexanoyl-[acp] + NAD+ <=> trans-Hex-2-enoyl-[acp] + NADH + H+ (R04955, EC 1.3.1.9). Catalysed by enoyl-[acyl-carrier protein] reductase I: fabI. Alternatively: Hexanoyl-[acp] + NADP+ <=> trans-Hex-2-enoyl-[acp] + NADPH + H+ (R04956, EC 1.3.1.10). Catalysed by enoyl-[acyl-carrier protein] reductase I: fabI.
Step 9: Hexanoyl-[acp] + Malonyl-[acyl-carrier protein] <=> 3-Oxooctanoyl-[acp]. Hexanoyl-[acp] + Malonyl-[acyl-carrier protein] <=> 3-Oxooctanoyl-[acp] + CO2 + Acyl-carrier protein (R04957, EC 2.3.1.179). Catalysed by 3-oxoacyl-[acyl-carrier-protein] synthase II: fabF, HPC62_10640.
Step 10: 3-Oxooctanoyl-[acp] <=> (3R)-3-Hydroxyoctanoyl-[acyl-carrier protein]. (3R)-3-Hydroxyoctanoyl-[acyl-carrier protein] + NADP+ <=> 3-Oxooctanoyl-[acp] + NADPH + H+ (R04536, EC 1.1.1.100). Catalysed by 3-oxoacyl-[acyl-carrier protein] reductase: fabG.
Step 11: (3R)-3-Hydroxyoctanoyl-[acyl-carrier protein] <=> trans-Oct-2-enoyl-[acp]. (3R)-3-Hydroxyoctanoyl-[acyl-carrier protein] <=> trans-Oct-2-enoyl-[acp] + H2O (R04537, EC 4.2.1.59). Catalysed by 3-hydroxyacyl-[acyl-carrier-protein] dehydratase: fabZ.
Step 12: trans-Oct-2-enoyl-[acp] <=> Octanoyl-[acp]. Octanoyl-[acp] + NAD+ <=> trans-Oct-2-enoyl-[acp] + NADH + H+ (R04958, EC 1.3.1.9). Catalysed by enoyl-[acyl-carrier protein] reductase I: fabI. Alternatively: Octanoyl-[acp] + NADP+ <=> trans-Oct-2-enoyl-[acp] + NADPH + H+ (R04959, EC 1.3.1.10). Catalysed by enoyl-[acyl-carrier protein] reductase I: fabI.
Step 13: Octanoyl-[acp] + Malonyl-[acyl-carrier protein] <=> 3-Oxodecanoyl-[acp]. Octanoyl-[acp] + Malonyl-[acyl-carrier protein] <=> 3-Oxodecanoyl-[acp] + CO2 + Acyl-carrier protein (R04960, EC 2.3.1.179). Catalysed by 3-oxoacyl-[acyl-carrier-protein] synthase II: fabF, HPC62_10640.
Step 14: 3-Oxodecanoyl-[acp] <=> (3R)-3-Hydroxydecanoyl-[acyl-carrier protein]. (3R)-3-Hydroxydecanoyl-[acyl-carrier protein] + NADP+ <=> 3-Oxodecanoyl-[acp] + NADPH (R04534, EC 1.1.1.100). Catalysed by 3-oxoacyl-[acyl-carrier protein] reductase: fabG.
Step 15: (3R)-3-Hydroxydecanoyl-[acyl-carrier protein] <=> trans-Dec-2-enoyl-[acp]. (3R)-3-Hydroxydecanoyl-[acyl-carrier protein] <=> trans-Dec-2-enoyl-[acp] + H2O (R04535, EC 4.2.1.59). Catalysed by 3-hydroxyacyl-[acyl-carrier-protein] dehydratase: fabZ.
Step 16: trans-Dec-2-enoyl-[acp] <=> Decanoyl-[acp]. Decanoyl-[acp] + NAD+ <=> trans-Dec-2-enoyl-[acp] + NADH + H+ (R04961, EC 1.3.1.9). Catalysed by enoyl-[acyl-carrier protein] reductase I: fabI. Alternatively: Decanoyl-[acp] + NADP+ <=> trans-Dec-2-enoyl-[acp] + NADPH + H+ (R04962, EC 1.3.1.10). Catalysed by enoyl-[acyl-carrier protein] reductase I: fabI.
Step 17: Decanoyl-[acp] + Malonyl-[acyl-carrier protein] <=> 3-Oxododecanoyl-[acp]. Decanoyl-[acp] + Malonyl-[acyl-carrier protein] <=> 3-Oxododecanoyl-[acp] + CO2 + Acyl-carrier protein (R04963, EC 2.3.1.179). Catalysed by 3-oxoacyl-[acyl-carrier-protein] synthase II: fabF, HPC62_10640.
Step 18: 3-Oxododecanoyl-[acp] <=> (3R)-3-Hydroxydodecanoyl-[acyl-carrier protein]. (3R)-3-Hydroxydodecanoyl-[acyl-carrier protein] + NADP+ <=> 3-Oxododecanoyl-[acp] + NADPH + H+ (R04964, EC 1.1.1.100). Catalysed by 3-oxoacyl-[acyl-carrier protein] reductase: fabG.
Step 19: (3R)-3-Hydroxydodecanoyl-[acyl-carrier protein] <=> trans-Dodec-2-enoyl-[acp]. (3R)-3-Hydroxydodecanoyl-[acyl-carrier protein] <=> trans-Dodec-2-enoyl-[acp] + H2O (R04965, EC 4.2.1.59). Catalysed by 3-hydroxyacyl-[acyl-carrier-protein] dehydratase: fabZ.
Step 20: trans-Dodec-2-enoyl-[acp] <=> Dodecanoyl-[acyl-carrier protein]. Dodecanoyl-[acyl-carrier protein] + NAD+ <=> trans-Dodec-2-enoyl-[acp] + NADH + H+ (R04724, EC 1.3.1.9). Catalysed by enoyl-[acyl-carrier protein] reductase I: fabI. Alternatively: Dodecanoyl-[acyl-carrier protein] + NADP+ <=> trans-Dodec-2-enoyl-[acp] + NADPH + H+ (R04725, EC 1.3.1.10). Catalysed by enoyl-[acyl-carrier protein] reductase I: fabI.
Step 21: Dodecanoyl-[acyl-carrier protein] + Malonyl-[acyl-carrier protein] <=> 3-Oxotetradecanoyl-[acp]. Dodecanoyl-[acyl-carrier protein] + Malonyl-[acyl-carrier protein] <=> 3-Oxotetradecanoyl-[acp] + CO2 + Acyl-carrier protein (R04726, EC 2.3.1.179). Catalysed by 3-oxoacyl-[acyl-carrier-protein] synthase II: fabF, HPC62_10640.
Step 22: 3-Oxotetradecanoyl-[acp] <=> (3R)-3-Hydroxytetradecanoyl-[acyl-carrier protein]. (3R)-3-Hydroxytetradecanoyl-[acyl-carrier protein] + NADP+ <=> 3-Oxotetradecanoyl-[acp] + NADPH + H+ (R04566, EC 1.1.1.100). Catalysed by 3-oxoacyl-[acyl-carrier protein] reductase: fabG.
Step 23: (3R)-3-Hydroxytetradecanoyl-[acyl-carrier protein] <=> trans-Tetradec-2-enoyl-[acp]. (3R)-3-Hydroxytetradecanoyl-[acyl-carrier protein] <=> trans-Tetradec-2-enoyl-[acp] + H2O (R04568, EC 4.2.1.59). Catalysed by 3-hydroxyacyl-[acyl-carrier-protein] dehydratase: fabZ.
Step 24: trans-Tetradec-2-enoyl-[acp] <=> Tetradecanoyl-[acp]. Tetradecanoyl-[acp] + NAD+ <=> trans-Tetradec-2-enoyl-[acp] + NADH + H+ (R04966, EC 1.3.1.9). Catalysed by enoyl-[acyl-carrier protein] reductase I: fabI. Alternatively: Tetradecanoyl-[acp] + NADP+ <=> trans-Tetradec-2-enoyl-[acp] + NADPH + H+ (R04967, EC 1.3.1.10). Catalysed by enoyl-[acyl-carrier protein] reductase I: fabI.
Step 25: Tetradecanoyl-[acp] + Malonyl-[acyl-carrier protein] <=> 3-Oxohexadecanoyl-[acp]. Tetradecanoyl-[acp] + Malonyl-[acyl-carrier protein] <=> 3-Oxohexadecanoyl-[acp] + CO2 + Acyl-carrier protein (R04968, EC 2.3.1.179). Catalysed by 3-oxoacyl-[acyl-carrier-protein] synthase II: fabF, HPC62_10640.
Step 26: 3-Oxohexadecanoyl-[acp] <=> (3R)-3-Hydroxypalmitoyl-[acyl-carrier protein]. (3R)-3-Hydroxypalmitoyl-[acyl-carrier protein] + NADP+ <=> 3-Oxohexadecanoyl-[acp] + NADPH + H+ (R04543, EC 1.1.1.100). Catalysed by 3-oxoacyl-[acyl-carrier protein] reductase: fabG.
Step 27: (3R)-3-Hydroxypalmitoyl-[acyl-carrier protein] <=> trans-Hexadec-2-enoyl-[acp]. (3R)-3-Hydroxypalmitoyl-[acyl-carrier protein] <=> trans-Hexadec-2-enoyl-[acp] + H2O (R04544, EC 4.2.1.59). Catalysed by 3-hydroxyacyl-[acyl-carrier-protein] dehydratase: fabZ.
Step 28: trans-Hexadec-2-enoyl-[acp] <=> Hexadecanoyl-[acp]. Hexadecanoyl-[acp] + NAD+ <=> trans-Hexadec-2-enoyl-[acp] + NADH + H+ (R04969, EC 1.3.1.9). Catalysed by enoyl-[acyl-carrier protein] reductase I: fabI. Alternatively: Hexadecanoyl-[acp] + NADP+ <=> trans-Hexadec-2-enoyl-[acp] + NADPH + H+ (R04970, EC 1.3.1.10). Catalysed by enoyl-[acyl-carrier protein] reductase I: fabI.

[Reductive pentose phosphate cycle (Calvin cycle) (module M00165, complete in this genome)]
Step 1: CO2 + D-Ribulose 1,5-bisphosphate <=> 3-Phospho-D-glycerate. D-Ribulose 1,5-bisphosphate + CO2 + H2O <=> 2 3-Phospho-D-glycerate (R00024, EC 4.1.1.39). Catalysed by ribulose-bisphosphate carboxylase large chain: HPC62_11965; ribulose-bisphosphate carboxylase small chain: HPC62_11955.
Step 2: 3-Phospho-D-glycerate <=> 3-Phospho-D-glyceroyl phosphate. ATP + 3-Phospho-D-glycerate <=> ADP + 3-Phospho-D-glyceroyl phosphate (R01512, EC 2.7.2.3). Catalysed by phosphoglycerate kinase: HPC62_04325.
Step 3: 3-Phospho-D-glyceroyl phosphate <=> D-Glyceraldehyde 3-phosphate. D-Glyceraldehyde 3-phosphate + Orthophosphate + NAD+ <=> 3-Phospho-D-glyceroyl phosphate + NADH + H+ (R01061, EC 1.2.1.12, 1.2.1.59). Catalysed by glyceraldehyde 3-phosphate dehydrogenase (phosphorylating): gap (HPC62_12605); glyceraldehyde-3-phosphate dehydrogenase (NAD(P)+) (phosphorylating): HPC62_02625. Alternatively: D-Glyceraldehyde 3-phosphate + Orthophosphate + NADP+ <=> 3-Phospho-D-glyceroyl phosphate + NADPH + H+ (R01063, EC 1.2.1.59). Catalysed by glyceraldehyde-3-phosphate dehydrogenase (NAD(P)+) (phosphorylating): HPC62_02625.
Step 4: D-Glyceraldehyde 3-phosphate <=> Glycerone phosphate (R01015, EC 5.3.1.1). Catalysed by triosephosphate isomerase (TIM): HPC62_16595.
Step 5: D-Glyceraldehyde 3-phosphate + Glycerone phosphate <=> D-Fructose 1,6-bisphosphate. D-Fructose 1,6-bisphosphate <=> Glycerone phosphate + D-Glyceraldehyde 3-phosphate (R01068, EC 4.1.2.13). Catalysed by fructose-bisphosphate aldolase, class II: fba (HPC62_14920).
Step 6: D-Fructose 1,6-bisphosphate <=> D-Fructose 6-phosphate. D-Fructose 1,6-bisphosphate + H2O <=> D-Fructose 6-phosphate + Orthophosphate (R00762, EC 3.1.3.11). Catalysed by fructose-1,6-bisphosphatase I: fbp (HPC62_02845); fructose-1,6-bisphosphatase II / sedoheptulose-1,7-bisphosphatase: glpX (HPC62_08460).
Step 7: D-Fructose 6-phosphate + D-Glyceraldehyde 3-phosphate <=> D-Erythrose 4-phosphate + D-Xylulose 5-phosphate (R01067, EC 2.2.1.1). Catalysed by transketolase: tkt (HPC62_05800).
Step 8: D-Erythrose 4-phosphate + Glycerone phosphate <=> Sedoheptulose 1,7-bisphosphate. Sedoheptulose 1,7-bisphosphate <=> Glycerone phosphate + D-Erythrose 4-phosphate (R01829, EC 4.1.2.13). Catalysed by fructose-bisphosphate aldolase, class II: fba.
Step 9: From the product of step 7: D-Erythrose 4-phosphate + D-Fructose 6-phosphate <=> Sedoheptulose 7-phosphate + D-Glyceraldehyde 3-phosphate. Sedoheptulose 7-phosphate + D-Glyceraldehyde 3-phosphate <=> D-Erythrose 4-phosphate + D-Fructose 6-phosphate (R08575, EC 2.2.1.2). Catalysed by transaldolase: HPC62_04330.
Step 10: From the product of step 8: Sedoheptulose 1,7-bisphosphate <=> Sedoheptulose 7-phosphate. Sedoheptulose 1,7-bisphosphate + H2O <=> Sedoheptulose 7-phosphate + Orthophosphate (R01845, EC 3.1.3.11, 3.1.3.37). Catalysed by fructose-1,6-bisphosphatase II / sedoheptulose-1,7-bisphosphatase: glpX.
Step 11: Sedoheptulose 7-phosphate + D-Glyceraldehyde 3-phosphate <=> D-Ribose 5-phosphate + D-Xylulose 5-phosphate (R01641, EC 2.2.1.1). Catalysed by transketolase: tkt.
Step 12: D-Ribose 5-phosphate <=> D-Ribulose 5-phosphate (R01056, EC 5.3.1.6). Catalysed by ribose 5-phosphate isomerase A: rpiA (HPC62_04775).
Step 13: From the product of step 11: D-Xylulose 5-phosphate <=> D-Ribulose 5-phosphate. D-Ribulose 5-phosphate <=> D-Xylulose 5-phosphate (R01529, EC 5.1.3.1). Catalysed by ribulose-phosphate 3-epimerase: HPC62_14560.
Step 14: D-Ribulose 5-phosphate <=> D-Ribulose 1,5-bisphosphate. ATP + D-Ribulose 5-phosphate <=> ADP + D-Ribulose 1,5-bisphosphate (R01523, EC 2.7.1.19). Catalysed by phosphoribulokinase: HPC62_20890, HPC62_21635.

[Tocopherol/tocotorienol biosynthesis, homogentisate + phytyl/geranylgeranyl-PP => tocopherol/tocotorienol (module M00112, complete in this genome)]
Step 1: Phytyl diphosphate + Homogentisate <=> 2-Methyl-6-phytylquinol. Phytyl diphosphate + Homogentisate <=> 2-Methyl-6-phytylquinol + Diphosphate + CO2 (R07500, EC 2.5.1.115). Catalysed by homogentisate phytyltransferase / homogentisate geranylgeranyltransferase: HPC62_10915.
Step 2: 2-Methyl-6-phytylquinol <=> 2,3-Dimethyl-5-phytylquinol. 2-Methyl-6-phytylquinol + S-Adenosyl-L-methionine <=> 2,3-Dimethyl-5-phytylquinol + S-Adenosyl-L-homocysteine (R07501, EC 2.1.1.295). Catalysed by MPBQ/MSBQ methyltransferase: HPC62_08375.
Step 3: 2,3-Dimethyl-5-phytylquinol <=> gamma-Tocopherol (R07502, EC 5.5.1.24). Catalysed by tocopherol cyclase: HPC62_20290.
Step 4: gamma-Tocopherol <=> alpha-Tocopherol. S-Adenosyl-L-methionine + gamma-Tocopherol <=> S-Adenosyl-L-homocysteine + alpha-Tocopherol (R07236, EC 2.1.1.95). Catalysed by tocopherol O-methyltransferase: HPC62_08070.
Step 5: From the product of step 1: 2-Methyl-6-phytylquinol <=> delta-Tocopherol (R07503, EC 5.5.1.24). Catalysed by tocopherol cyclase: HPC62_20290.
Step 6: delta-Tocopherol <=> beta-Tocopherol. delta-Tocopherol + S-Adenosyl-L-methionine <=> beta-Tocopherol + S-Adenosyl-L-homocysteine (R07504, EC 2.1.1.95). Catalysed by tocopherol O-methyltransferase: HPC62_08070.
Step 7: From the substrate of step 1: Geranylgeranyl diphosphate + Homogentisate <=> 6-Geranylgeranyl-2-methylbenzene-1,4-diol. Geranylgeranyl diphosphate + Homogentisate <=> Diphosphate + 6-Geranylgeranyl-2-methylbenzene-1,4-diol + CO2 (R10708, EC 2.5.1.116). Catalysed by homogentisate phytyltransferase / homogentisate geranylgeranyltransferase: HPC62_10915.
Step 8: 6-Geranylgeranyl-2-methylbenzene-1,4-diol <=> 6-Geranylgeranyl-2,3-dimethylbenzene-1,4-diol. S-Adenosyl-L-methionine + 6-Geranylgeranyl-2-methylbenzene-1,4-diol <=> S-Adenosyl-L-homocysteine + 6-Geranylgeranyl-2,3-dimethylbenzene-1,4-diol (R10710, EC 2.1.1.295). Catalysed by MPBQ/MSBQ methyltransferase: HPC62_08375.
Step 9: 6-Geranylgeranyl-2,3-dimethylbenzene-1,4-diol <=> gamma-Tocotrienol. gamma-Tocotrienol <=> 6-Geranylgeranyl-2,3-dimethylbenzene-1,4-diol (R10624, EC 5.5.1.24). Catalysed by tocopherol cyclase: HPC62_20290.
Step 10: gamma-Tocotrienol <=> alpha-Tocotrienol. S-Adenosyl-L-methionine + gamma-Tocotrienol <=> S-Adenosyl-L-homocysteine + alpha-Tocotrienol (R10491, EC 2.1.1.95). Catalysed by tocopherol O-methyltransferase: HPC62_08070.
Step 11: From the product of step 7: 6-Geranylgeranyl-2-methylbenzene-1,4-diol <=> delta-Tocotrienol. delta-Tocotrienol <=> 6-Geranylgeranyl-2-methylbenzene-1,4-diol (R10623, EC 5.5.1.24). Catalysed by tocopherol cyclase: HPC62_20290.
Step 12: delta-Tocotrienol <=> beta-Tocotrienol. S-Adenosyl-L-methionine + delta-Tocotrienol <=> S-Adenosyl-L-homocysteine + beta-Tocotrienol (R10492, EC 2.1.1.95). Catalysed by tocopherol O-methyltransferase: HPC62_08070.

[Pentose phosphate pathway (Pentose phosphate cycle) (module M00004, complete in this genome)]
Step 1: beta-D-Glucose 6-phosphate <=> D-Glucono-1,5-lactone 6-phosphate. beta-D-Glucose 6-phosphate + NADP+ <=> D-Glucono-1,5-lactone 6-phosphate + NADPH + H+ (R02736, EC 1.1.1.363, 1.1.1.49). Catalysed by glucose-6-phosphate 1-dehydrogenase: HPC62_02850. Alternatively: beta-D-Glucose 6-phosphate + NAD+ <=> D-Glucono-1,5-lactone 6-phosphate + NADH + H+ (R10907, EC 1.1.1.363). Catalysed by glucose-6-phosphate 1-dehydrogenase: HPC62_02850.
Step 2: D-Glucono-1,5-lactone 6-phosphate <=> 6-Phospho-D-gluconate. D-Glucono-1,5-lactone 6-phosphate + H2O <=> 6-Phospho-D-gluconate (R02035, EC 3.1.1.31). Catalysed by 6-phosphogluconolactonase: pgl (HPC62_05695).
Step 3: 6-Phospho-D-gluconate <=> D-Ribulose 5-phosphate. 6-Phospho-D-gluconate + NADP+ <=> D-Ribulose 5-phosphate + CO2 + NADPH + H+ (R01528, EC 1.1.1.44). Catalysed by 6-phosphogluconate dehydrogenase: gndA (HPC62_21180). Alternatively: 6-Phospho-D-gluconate + NAD+ <=> D-Ribulose 5-phosphate + CO2 + NADH + H+ (R10221, EC 1.1.1.343). Catalysed by 6-phosphogluconate dehydrogenase: gndA.
Step 4: D-Ribulose 5-phosphate <=> D-Xylulose 5-phosphate. Reaction R01529 (HPC62_14560), as in step 13 of module M00165.
Step 5: From the product of step 3: D-Ribulose 5-phosphate <=> D-Ribose 5-phosphate. Reaction R01056 (rpiA), as in step 12 of module M00165.
Step 6: D-Ribose 5-phosphate + D-Xylulose 5-phosphate <=> Sedoheptulose 7-phosphate + D-Glyceraldehyde 3-phosphate. Reaction R01641 (tkt), as in step 11 of module M00165.
Step 7: Sedoheptulose 7-phosphate + D-Glyceraldehyde 3-phosphate <=> D-Erythrose 4-phosphate + D-Fructose 6-phosphate. Reaction R08575 (HPC62_04330), as in step 9 of module M00165.
Step 8: D-Erythrose 4-phosphate + D-Xylulose 5-phosphate <=> D-Fructose 6-phosphate + D-Glyceraldehyde 3-phosphate. Reaction R01067 (tkt), as in step 7 of module M00165.
Step 9: D-Fructose 6-phosphate <=> alpha-D-Glucose 6-phosphate. alpha-D-Glucose 6-phosphate <=> D-Fructose 6-phosphate (R13199, EC 5.3.1.9). Catalysed by glucose-6-phosphate isomerase: HPC62_00540.
Step 10: alpha-D-Glucose 6-phosphate <=> beta-D-Glucose 6-phosphate (R02739, EC 5.3.1.9). Catalysed by glucose-6-phosphate isomerase: HPC62_00540.

[Valine/isoleucine biosynthesis, pyruvate => valine / 2-oxobutanoate => isoleucine (module M00019, complete in this genome)]
Step 1: Pyruvate <=> (S)-2-Acetolactate. (S)-2-Acetolactate + CO2 <=> 2 Pyruvate (R00226, EC 2.2.1.6). Catalysed by acetolactate synthase I/II/III large subunit: HPC62_01160, ilvB (HPC62_07895); acetolactate synthase I/III small subunit: ilvN (HPC62_00420).
Step 2: (S)-2-Acetolactate <=> 3-Hydroxy-3-methyl-2-oxobutanoic acid (R05071, EC 1.1.1.86). Catalysed by ketol-acid reductoisomerase: ilvC (HPC62_10455).
Step 3: 3-Hydroxy-3-methyl-2-oxobutanoic acid => (R)-2,3-Dihydroxy-3-methylbutanoate. (R)-2,3-Dihydroxy-3-methylbutanoate + NADP+ <=> 3-Hydroxy-3-methyl-2-oxobutanoic acid + NADPH + H+ (R04440, EC 1.1.1.86). Catalysed by ketol-acid reductoisomerase: ilvC.
- Alternative to steps 2-3: (S)-2-Acetolactate => (R)-2,3-Dihydroxy-3-methylbutanoate. (R)-2,3-Dihydroxy-3-methylbutanoate + NADP+ <=> (S)-2-Acetolactate + NADPH + H+ (R04439, EC 1.1.1.86). Catalysed by ketol-acid reductoisomerase: ilvC.
Step 4: (R)-2,3-Dihydroxy-3-methylbutanoate <=> 3-Methyl-2-oxobutanoic acid. (R)-2,3-Dihydroxy-3-methylbutanoate <=> 3-Methyl-2-oxobutanoic acid + H2O (R04441, EC 4.2.1.9). Catalysed by dihydroxy-acid dehydratase: ilvD (HPC62_07835).
Step 5: 3-Methyl-2-oxobutanoic acid <=> L-Valine. L-Valine + 2-Oxoglutarate <=> 3-Methyl-2-oxobutanoic acid + L-Glutamate (R01214, EC 2.6.1.42). Catalysed by branched-chain amino acid aminotransferase: HPC62_22880.
Step 6: New starting compound: 2-Oxobutanoate <=> (S)-2-Aceto-2-hydroxybutanoate. Pyruvate + 2-Oxobutanoate <=> (S)-2-Aceto-2-hydroxybutanoate + CO2 (R08648, EC 2.2.1.6). Catalysed by acetolactate synthase I/II/III large subunit: HPC62_01160, ilvB; acetolactate synthase I/III small subunit: ilvN.
Step 7: (S)-2-Aceto-2-hydroxybutanoate <=> (R)-3-Hydroxy-3-methyl-2-oxopentanoate (R05069, EC 1.1.1.86). Catalysed by ketol-acid reductoisomerase: ilvC.
Step 8: (R)-3-Hydroxy-3-methyl-2-oxopentanoate => (R)-2,3-Dihydroxy-3-methylpentanoate. (R)-2,3-Dihydroxy-3-methylpentanoate + NADP+ <=> (R)-3-Hydroxy-3-methyl-2-oxopentanoate + NADPH + H+ (R05068, EC 1.1.1.86). Catalysed by ketol-acid reductoisomerase: ilvC.
Step 9: (R)-2,3-Dihydroxy-3-methylpentanoate <=> (S)-3-Methyl-2-oxopentanoic acid. (R)-2,3-Dihydroxy-3-methylpentanoate <=> (S)-3-Methyl-2-oxopentanoic acid + H2O (R05070, EC 4.2.1.9). Catalysed by dihydroxy-acid dehydratase: ilvD.
Step 10: (S)-3-Methyl-2-oxopentanoic acid <=> L-Isoleucine. L-Isoleucine + 2-Oxoglutarate <=> (S)-3-Methyl-2-oxopentanoic acid + L-Glutamate (R02199, EC 2.6.1.42). Catalysed by branched-chain amino acid aminotransferase: HPC62_22880.

[De novo purine biosynthesis, PRPP + glutamine => IMP (module M00048, complete in this genome)]
Step 1: 5-Phospho-alpha-D-ribose 1-diphosphate + L-Glutamine <=> 5-Phosphoribosylamine. 5-Phosphoribosylamine + Diphosphate + L-Glutamate <=> L-Glutamine + 5-Phospho-alpha-D-ribose 1-diphosphate + H2O (R01072, EC 2.4.2.14). Catalysed by amidophosphoribosyltransferase: HPC62_16970.
Step 2: 5-Phosphoribosylamine <=> 5'-Phosphoribosylglycinamide. ATP + 5-Phosphoribosylamine + Glycine <=> ADP + Orthophosphate + 5'-Phosphoribosylglycinamide (R04144, EC 6.3.4.13). Catalysed by phosphoribosylamine---glycine ligase: purD (HPC62_01365).
Step 3: 5'-Phosphoribosylglycinamide <=> 5'-Phosphoribosyl-N-formylglycinamide. 10-Formyltetrahydrofolate + 5'-Phosphoribosylglycinamide <=> Tetrahydrofolate + 5'-Phosphoribosyl-N-formylglycinamide (R04325, EC 2.1.2.2). Catalysed by phosphoribosylglycinamide formyltransferase 1: HPC62_18065.
Step 4: 5'-Phosphoribosyl-N-formylglycinamide <=> 2-(Formamido)-N1-(5'-phosphoribosyl)acetamidine. ATP + 5'-Phosphoribosyl-N-formylglycinamide + L-Glutamine + H2O <=> ADP + Orthophosphate + 2-(Formamido)-N1-(5'-phosphoribosyl)acetamidine + L-Glutamate (R04463, EC 6.3.5.3). Catalysed by phosphoribosylformylglycinamidine synthase subunit PurS: purS (HPC62_22870); phosphoribosylformylglycinamidine synthase subunit PurQ / glutaminase: purQ (HPC62_22865); phosphoribosylformylglycinamidine synthase subunit PurL: purL (HPC62_16965).
Step 5: 2-(Formamido)-N1-(5'-phosphoribosyl)acetamidine <=> Aminoimidazole ribotide. ATP + 2-(Formamido)-N1-(5'-phosphoribosyl)acetamidine <=> ADP + Orthophosphate + Aminoimidazole ribotide (R04208, EC 6.3.3.1). Catalysed by phosphoribosylformylglycinamidine cyclo-ligase: HPC62_11250.
Step 6: Aminoimidazole ribotide <=> 5-Carboxyamino-1-(5-phospho-D-ribosyl)imidazole. ATP + Aminoimidazole ribotide + HCO3- <=> ADP + Orthophosphate + 5-Carboxyamino-1-(5-phospho-D-ribosyl)imidazole (R07404, EC 6.3.4.18). Catalysed by 5-(carboxyamino)imidazole ribonucleotide synthase: HPC62_10825.
Step 7: 5-Carboxyamino-1-(5-phospho-D-ribosyl)imidazole <=> 1-(5-Phospho-D-ribosyl)-5-amino-4-imidazolecarboxylate (R07405, EC 5.4.99.18). Catalysed by 5-(carboxyamino)imidazole ribonucleotide mutase: purE (HPC62_18260).
Step 8: 1-(5-Phospho-D-ribosyl)-5-amino-4-imidazolecarboxylate <=> 1-(5'-Phosphoribosyl)-5-amino-4-(N-succinocarboxamide)-imidazole. ATP + 1-(5-Phospho-D-ribosyl)-5-amino-4-imidazolecarboxylate + L-Aspartate <=> ADP + Orthophosphate + 1-(5'-Phosphoribosyl)-5-amino-4-(N-succinocarboxamide)-imidazole (R04591, EC 6.3.2.6). Catalysed by phosphoribosylaminoimidazole-succinocarboxamide synthase: HPC62_12445.
Step 9: 1-(5'-Phosphoribosyl)-5-amino-4-(N-succinocarboxamide)-imidazole <=> 1-(5'-Phosphoribosyl)-5-amino-4-imidazolecarboxamide. 1-(5'-Phosphoribosyl)-5-amino-4-(N-succinocarboxamide)-imidazole <=> Fumarate + 1-(5'-Phosphoribosyl)-5-amino-4-imidazolecarboxamide (R04559, EC 4.3.2.2). Catalysed by adenylosuccinate lyase: HPC62_11260.
Step 10: 1-(5'-Phosphoribosyl)-5-amino-4-imidazolecarboxamide <=> 1-(5'-Phosphoribosyl)-5-formamido-4-imidazolecarboxamide. 10-Formyltetrahydrofolate + 1-(5'-Phosphoribosyl)-5-amino-4-imidazolecarboxamide <=> Tetrahydrofolate + 1-(5'-Phosphoribosyl)-5-formamido-4-imidazolecarboxamide (R04560, EC 2.1.2.3). Catalysed by phosphoribosylaminoimidazolecarboxamide formyltransferase / IMP cyclohydrolase: purH (HPC62_03400).
Step 11: 1-(5'-Phosphoribosyl)-5-formamido-4-imidazolecarboxamide <=> IMP. IMP + H2O <=> 1-(5'-Phosphoribosyl)-5-formamido-4-imidazolecarboxamide (R01127, EC 3.5.4.10). Catalysed by phosphoribosylaminoimidazolecarboxamide formyltransferase / IMP cyclohydrolase: purH.

[Lycopene biosynthesis, geranylgeranyl-PP => lycopene (module M00097, complete in this genome)]
Step 1: Geranylgeranyl diphosphate <=> Prephytoene diphosphate. 2 Geranylgeranyl diphosphate <=> Diphosphate + Prephytoene diphosphate (R02065, EC 2.5.1.32). Catalysed by 15-cis-phytoene synthase: HPC62_14810.
Step 2: Prephytoene diphosphate <=> 15-cis-Phytoene. Prephytoene diphosphate <=> Diphosphate + 15-cis-Phytoene (R04218, EC 2.5.1.32). Catalysed by 15-cis-phytoene synthase: HPC62_14810.
Step 3: 15-cis-Phytoene <=> 15,9'-dicis-Phytofluene. 15-cis-Phytoene + Plastoquinone <=> 15,9'-dicis-Phytofluene + Plastoquinol (R09653, EC 1.3.5.5). Catalysed by 15-cis-phytoene desaturase: pds (HPC62_14805).
Step 4: 15,9'-dicis-Phytofluene <=> 9,15,9'-tricis-zeta-Carotene. 15,9'-dicis-Phytofluene + Plastoquinone <=> 9,15,9'-tricis-zeta-Carotene + Plastoquinol (R09654, EC 1.3.5.5). Catalysed by 15-cis-phytoene desaturase: pds.
Step 5: 9,15,9'-tricis-zeta-Carotene <=> 9,9'-dicis-zeta-Carotene (R09655, EC 5.2.1.12). Catalysed by zeta-carotene isomerase: HPC62_14125.
Step 6: 9,9'-dicis-zeta-Carotene <=> 7,9,9'-tricis-Neurosporene. 9,9'-dicis-zeta-Carotene + Quinone <=> 7,9,9'-tricis-Neurosporene + Hydroquinone (R09656, EC 1.3.5.6). Catalysed by zeta-carotene desaturase: zds (HPC62_02610).
Step 7: 7,9,9'-tricis-Neurosporene <=> 7,9,7',9'-tetracis-Lycopene. 7,9,9'-tricis-Neurosporene + Quinone <=> 7,9,7',9'-tetracis-Lycopene + Hydroquinone (R09658, EC 1.3.5.6). Catalysed by zeta-carotene desaturase: zds.
Step 8: 7,9,7',9'-tetracis-Lycopene <=> Lycopene (R07512, EC 5.2.1.13). Catalysed by prolycopene isomerase: crtH (HPC62_08725).
Step 9: From the product of step 2: 15-cis-Phytoene <=> all-trans-Phytofluene. Reaction R09692. No gene is listed for this step.
Step 10: all-trans-Phytofluene <=> all-trans-zeta-Carotene. all-trans-Phytofluene + Acceptor <=> all-trans-zeta-Carotene + Reduced acceptor (R04787, EC 1.3.5.5). Catalysed by 15-cis-phytoene desaturase: pds.
Step 11: all-trans-zeta-Carotene <=> all-trans-Neurosporene. all-trans-zeta-Carotene + Reduced acceptor + Oxygen <=> all-trans-Neurosporene + 2 H2O + Acceptor (R04798, EC 1.3.5.6). Catalysed by zeta-carotene desaturase: zds.
Step 12: all-trans-Neurosporene <=> Lycopene. all-trans-Neurosporene + Reduced acceptor + Oxygen <=> Lycopene + Acceptor + 2 H2O (R04800, EC 1.3.5.6). Catalysed by zeta-carotene desaturase: zds.

[Heme biosynthesis, plants and bacteria, glutamate => heme (module M00121, complete in this genome)]
Step 1: L-Glutamate <=> L-Glutamyl-tRNA(Glu). tRNA(Glu) + L-Glutamate + ATP <=> L-Glutamyl-tRNA(Glu) + Diphosphate + AMP (R05578, EC 6.1.1.17). Catalysed by glutamyl-tRNA synthetase: HPC62_03145, HPC62_11130.
Step 2: L-Glutamyl-tRNA(Glu) <=> (S)-4-Amino-5-oxopentanoate. L-Glutamyl-tRNA(Glu) + NADPH + H+ <=> (S)-4-Amino-5-oxopentanoate + tRNA(Glu) + NADP+ (R04109, EC 1.2.1.70). Catalysed by glutamyl-tRNA reductase: HPC62_21570.
Step 3: (S)-4-Amino-5-oxopentanoate <=> 5-Aminolevulinate. 5-Aminolevulinate <=> (S)-4-Amino-5-oxopentanoate (R02272, EC 5.4.3.8). Catalysed by glutamate-1-semialdehyde 2,1-aminomutase: hemL (HPC62_19820).
Step 4: 5-Aminolevulinate <=> Porphobilinogen. 2 5-Aminolevulinate <=> Porphobilinogen + 2 H2O (R00036, EC 4.2.1.24). Catalysed by porphobilinogen synthase: hemB (HPC62_14545).
Step 5: Porphobilinogen <=> Hydroxymethylbilane. 4 Porphobilinogen + H2O <=> Hydroxymethylbilane + 4 Ammonia (R00084, EC 2.5.1.61). Catalysed by hydroxymethylbilane synthase: hemC (HPC62_10810).
Step 6: Hydroxymethylbilane <=> Uroporphyrinogen III. Hydroxymethylbilane <=> Uroporphyrinogen III + H2O (R03165, EC 4.2.1.75). Catalysed by uroporphyrinogen III methyltransferase / synthase: cobA (HPC62_13435).
Step 7: Uroporphyrinogen III <=> Coproporphyrinogen III. Uroporphyrinogen III <=> Coproporphyrinogen III + 4 CO2 (R03197, EC 4.1.1.37). Catalysed by uroporphyrinogen decarboxylase: HPC62_18940.
Step 8: Coproporphyrinogen III <=> Protoporphyrinogen IX. Coproporphyrinogen III + Oxygen <=> Protoporphyrinogen IX + 2 CO2 + 2 H2O (R03220, EC 1.3.3.3). Catalysed by coproporphyrinogen III oxidase: hemF (HPC62_13050).
Step 9: Protoporphyrinogen IX <=> Protoporphyrin. Protoporphyrinogen IX + 3 Acceptor <=> Protoporphyrin + 3 Reduced acceptor (R12605, EC 1.3.99.-). Catalysed by protoporphyrinogen IX oxidase: hemJ (HPC62_05980).
Step 10: Protoporphyrin <=> Heme. Protoporphyrin + Fe2+ <=> Heme + 2 H+ (R00310, EC 4.98.1.1). Catalysed by protoporphyrin/coproporphyrin ferrochelatase: HPC62_13280, HPC62_19580.

[Pimeloyl-ACP biosynthesis, BioC-BioH pathway, malonyl-ACP => pimeloyl-ACP (module M00572, complete in this genome)]
Step 1: Malonyl-[acyl-carrier protein] <=> Malonyl-[acp] methyl ester. S-Adenosyl-L-methionine + Malonyl-[acyl-carrier protein] <=> S-Adenosyl-L-homocysteine + Malonyl-[acp] methyl ester (R09543, EC 2.1.1.197). Catalysed by malonyl-CoA O-methyltransferase: HPC62_01620.
Step 2: Malonyl-[acp] methyl ester <=> 3-Ketoglutaryl-[acp] methyl ester. Malonyl-[acp] methyl ester + Malonyl-[acyl-carrier protein] <=> 3-Ketoglutaryl-[acp] methyl ester + CO2 + Acyl-carrier protein (R10115, EC 2.3.1.179). Catalysed by 3-oxoacyl-[acyl-carrier-protein] synthase II: fabF, HPC62_10640.
Step 3: 3-Ketoglutaryl-[acp] methyl ester <=> 3-Hydroxyglutaryl-[acp] methyl ester. 3-Ketoglutaryl-[acp] methyl ester + NADPH + H+ <=> 3-Hydroxyglutaryl-[acp] methyl ester + NADP+ (R10116, EC 1.1.1.100). Catalysed by 3-oxoacyl-[acyl-carrier protein] reductase: fabG.
